One subsystem of filtered-Reactions.tbl (DriesClose/Validation-PaRMMoSaHN), a genome-scale metabolic model of an organism or community that the file does not name: 3 reactions and 1 gene.

1. N6-(1,2-dicarboxyethyl)AMP AMP-lyase (fumarate-forming), EC 4.3.2.2
   Adenylosuccinate <-> AMP + Fumarate  (cytosol)

2. 1-(5'-Phosphoribosyl)-5-amino-4-(N-succinocarboxamide)-imidazole AMP-lyase, EC 4.3.2.2
   SAICAR <-> H+ + Fumarate + AICAR  (cytosol)

3. 1-(5-Phosphoribosyl)-5-amino-4-carboxyimidazole:L-aspartate ligase (ADP-forming), EC 6.3.2.6
   ATP + L-Aspartate + 5'-Phosphoribosyl-4-carboxy-5-aminoimidazole -> H+ + ADP + Phosphate + SAICAR  (cytosol)
   Genes: KMAKEL_20465

Subsystem: inosine-5'-phosphate biosynthesis II